Amino Acid Metabolism in an organism or community that the file does not name
Subsystem of SRR9221915.asm1 (Gibbons-Lab/2021_microbiome_course_data), a genome-scale metabolic model of an organism or community that the file does not name. It holds 48 reactions and 22 genes.
The model file names no subsystems; reactions are grouped by the subsystem or pathway that their identifiers have in BiGG, VMH, KEGG or MetaCyc, so a group may be only a fragment of its pathway.

reaction | equation | compartment | EC | gene rule | PMID
2ACLMM: 2-Acetolactate methylmutase | (S)-2-Acetolactate → 2-Oxo-3-hydroxyisovalerate | cytosol | - | k141_25_87 | -
KARA4: (R)-2,3-Dihydroxy-3-methylbutanoate:NADP+ oxidoreductase | (R)-2,3-Dihydroxy-3-methylbutanoate + NADP+ ⇌ 2-Oxo-3-hydroxyisovalerate + H+ + NADPH | cytosol | - | k141_25_87 | -
2MBALDH: 2 methylbutanal dehydrogenase acid forming | 2 methylbutyraldehyde + H2O + NAD+ ⇌ 2 methyl butanoic acid + 2 H+ + NADH | cytosol | - | - | -
ACLS_b: Acetolactate synthase | (S)-2-Acetolactate + Thiamine diphosphate ⇌ Hydroxy ethyl Thiamin diphosphate + Pyruvate | cytosol | 2.2.1.6 | k141_25_91 | -
ACSERHS: O3-Acetyl-L-serine acetate-lyase (adding hydrogen sulfide) | O-Acetyl-L-serine + Reduced thioredoxin + Thiosulfate → Acetate + L-Cysteine + Sulfite + Oxidized thioredoxin + H+ | cytosol | - | k141_39_5 | -
ASPTA4: Aspartate transaminase | 2-Oxoglutarate + L-Cysteine → L-Glutamate + Mercaptopyruvate | cytosol | - | k141_54_358 | -
AMPEP5: Aminopeptidase | Ala L glu L + H2O ⇌ L-Alanine + L-Glutamate | cytosol | - | k141_54_316 | -
AMPEP12: Aminopeptidase | Ala-Gln + H2O ⇌ L-Alanine + L-Glutamine | cytosol | - | k141_54_316 | -
AMPEP13: Aminopeptidase | Ala L asp L + H2O ⇌ L-Alanine + L-Aspartate | cytosol | - | k141_54_316 | -
AMPEP14: Aminopeptidase | H2O + H+ + Met L ala L C8H16N2O3S ⇌ L-Alanine + L-Methionine | cytosol | - | k141_54_316 | -
AMPEP2: Aminopeptidase | Ala-L-Thr-L + H2O ⇌ L-Alanine + L-Threonine | cytosol | - | k141_54_316 | -
AMPEP4: Aminopeptidase | L-alanylglycine + H2O ⇌ L-Alanine + Glycine | cytosol | - | k141_54_316 | -
AMPEP6: Aminopeptidase | Ala-Leu + H2O ⇌ L-Alanine + L-Leucine | cytosol | - | k141_54_316 | -
AMPEP7: Aminopeptidase | Ala-His + H2O ⇌ L-Alanine + L-Histidine | cytosol | - | k141_54_316 | -
GLYLEUAP: Gly-Leu aminopeptidase | Gly-Leu + H2O ⇌ Glycine + L-Leucine + H+ | cytosol | - | k141_54_316 | -
AMPEP1: Aminopeptidase | Gly asn L + H2O ⇌ L-Asparagine + Glycine | cytosol | - | k141_54_316 | -
AMPEP10: Aminopeptidase | Gly asp L + H2O ⇌ L-Aspartate + Glycine | cytosol | - | k141_54_316 | -
ARGSS2: Argininosuccinate synthase, reversible | L-Aspartate + ATP + L-Citrulline → AMP + N(omega)-(L-Arginino)succinate + Diphosphate + H+ | cytosol | - | k141_18_45 | -
LASP2OA: L-Aspartate 2-oxoglutarate aminotransferase | L-Arogenate + Oxaloacetate ⇌ L-Aspartate + Prephenate + H+ | cytosol | - | k141_62_65 | -
AMPEP3: Aminopeptidase | Gly-Gln + H2O ⇌ L-Glutamine + Glycine | cytosol | - | k141_54_316 | -
CBPS_1: Carbamoyl-phosphate synthase (glutamine-hydrolysing) | 2 ATP + L-Glutamine + H2O + Bicarbonate → 2 ADP + Carbamoyl phosphate + L-Glutamate + 2 H+ + Phosphate | cytosol | - | k141_19_50 and k141_19_51 | -
OCBT_2: Ornithine carbamoyltransferase | Carbamoyl phosphate + Ornithine ⇌ L-Citrulline + H+ + Phosphate | cytosol | - | k141_18_44 | -
AMPEP8: Aminopeptidase | Gly glu L + H2O ⇌ L-Glutamate + Glycine | cytosol | - | k141_54_316 | -
ORNTAC: Ornithine transacetylase | N2-Acetyl-L-ornithine + L-Glutamate ⇌ N-Acetyl-L-glutamate + Ornithine | cytosol | 2.3.1.35 | k141_18_41 | -
AMPEP9: Aminopeptidase | Gly-Met + H2O ⇌ Glycine + L-Methionine | cytosol | - | k141_54_316 | -
GLYCYSAP: Gly-Cys aminopeptidase | Gly-Cys + H2O ⇌ L-Cysteine + Glycine + H+ | cytosol | - | k141_54_316 | -
GLYPHEAP: Gly-Phe aminopeptidase | Gly-Phe + H2O ⇌ Glycine + L-Phenylalanine + H+ | cytosol | - | k141_54_316 | -
GLYTYRAP: Gly-Try aminopeptidase | Gly-Tyr + H2O ⇌ Glycine + L-Tyrosine + H+ | cytosol | - | k141_54_316 | -
PLPS: Pyridoxal-5-phosphate synthase | Glyceraldehyde 3-phosphate + L-Glutamine + Alpha-D-Ribose 5-phosphate → L-Glutamate + 3 H2O + H+ + Phosphate + Pyridoxal 5'-phosphate | cytosol | - | k141_39_48 and k141_39_49 | -
PLPS_1: Pyridoxal-5-phosphate synthase | Glyceraldehyde 3-phosphate + L-Glutamine + D-Ribulose 5-phosphate → L-Glutamate + 3 H2O + H+ + Phosphate + Pyridoxal 5'-phosphate | cytosol | - | k141_39_48 and k141_39_49 | -
PTHRP: Phospho-threonine phosphatase | H2O + L-Threonine O-3-phosphate ⇌ Phosphate + L-Threonine | cytosol | - | k141_54_433 | -
AMPEP11: Aminopeptidase | Gly pro L C7H12N2O3 + H2O → Glycine + H+ + L-Proline | cytosol | - | k141_54_316 | -
AMPEP15: Aminopeptidase | H2O + Proline-histidine-glutamine tripeptide → L-Glutamate + L-Histidine + L-Proline | cytosol | - | k141_54_316 | -
AMPEP16: Aminopeptidase | H2O + Lysine-glutamine-glycine tripeptide → L-Glutamate + Glycine + L-Lysine | cytosol | - | k141_54_316 | -
AMPEP17: Aminopeptidase | Glycine-glycine-glutamine tripeptide + H2O → L-Glutamine + 2 Glycine | cytosol | - | k141_54_316 | -
AMPEP18: Aminopeptidase | H2O + Serine-glutamine-glycine tripeptide → L-Glutamate + Glycine + L-Serine | cytosol | - | k141_54_316 | -
ASAD_1: Aspartate-semialdehyde dehydrogenase | 4-Phospho-L-aspartate + NADPH + H+ ⇌ L-Aspartate 4-semialdehyde + NADP+ + Phosphate | cytosol | - | k141_54_535 | -
DDPA_1: 3-deoxy-D-arabino-heptulosonate 7-phosphate synthetase | D-Erythrose 4-phosphate + H2O + Phosphoenolpyruvate → 2-Dehydro-3-deoxy-D-arabino-heptonate 7-phosphate + Phosphate | cytosol | - | k141_25_68 | -
DHQS_2: 3-dehydroquinate synthase | 2-Dehydro-3-deoxy-D-arabino-heptonate 7-phosphate → 3-Dehydroquinate + Phosphate | cytosol | - | k141_25_70 | -
HSK_2: Homoserine kinase | ATP + L-Homoserine → ADP + O-Phospho-L-homoserine + H+ | cytosol | - | k141_54_492 | -
IPMD_1: 3-isopropylmalate dehydrogenase | 3-Carboxy-2-hydroxy-4-methylpentanoate + NAD+ → (2S)-2-isopropyl-3-oxosuccinate + H+ + NADH | cytosol | - | k141_25_90 | -
IPMD2: (2S)-2-isopropyl-3-oxosuccinate decarboxylation (spontaneous) | (2S)-2-isopropyl-3-oxosuccinate + H+ → 4-Methyl-2-oxopentanoate + CO2 | cytosol | - | - | -
LDAPAT: LL-diaminopimelate aminotransferase | LL-2,6-Diaminoheptanedioate + 2-Oxoglutarate → L-Glutamate + H2O + H+ + 2,3,4,5-Tetrahydrodipicolinate | cytosol | 2.6.1.83 | k141_59_39 | -
LHISO: L-Histidinol NAD oxidoreductase | L-Histidinol + NAD+ → H+ + L-Histidinal + NADH | cytosol | - | k141_62_64 | -
LHIST: L-Histidinal NAD oxidoreductase | H2O + L-Histidinal + NAD+ → 2 H+ + L-Histidine + NADH | cytosol | - | k141_62_64 | -
MHPGLUT2: 5-methyltetrahydropteroyltriglutamate methyltransferase | S-Adenosyl-L-homocysteine + H+ + 5 Methyltetrahydropteroyltri L glutamate C25H36N8O12 ⇌ S-Adenosyl-L-methionine + Tetrahydropteroyltri L glutamate C24H34N8O12 | cytosol | - | - | -
PTAILE: 2 oxobutanoyl coa phosphotransacetylation | 2-Methylbutanoyl-CoA + Phosphate → 2 methylbutanoyl p + CoA | cytosol | - | - | -
ACKILE: 2 methylbutanoyl p acyl kinase | 2 methylbutanoyl p + ADP → 2 methyl butanoic acid + ATP | cytosol | - | k141_54_116 | -

Genes: k141_25_87, k141_54_116, k141_25_91, k141_39_5, k141_54_316, k141_18_45, k141_54_535, k141_54_358, k141_19_50, k141_19_51, k141_25_68, k141_25_70, k141_54_492, k141_25_90, k141_62_65, k141_59_39, k141_62_64, k141_18_44, k141_18_41, k141_39_48, k141_39_49, k141_54_433